Metabolic pathways - Agrobacterium sp. 33MFTa1.1 (part 9 of 9)
KEGG pathway agt01100
Organism: Agrobacterium sp. 33MFTa1.1 (Prokaryotes > Bacteria > Alphaproteobacteria > Agrobacterium)
Genes are placed on KEGG's reference pathway by orthology. The organism may not use every step.

## Further reactions
- Deoxycytidine <=> dCMP. dCMP + H2O <=> Deoxycytidine + Orthophosphate (R01664, EC 3.1.3.5, 3.1.3.89). Catalysed by 5'/3'-nucleotidase: surE; 5'-nucleotidase: EYD00_03580; 5'-nucleotidase / UDP-sugar diphosphatase: EYD00_17290.
- Pyridoxal <=> Pyridoxamine. Pyridoxamine + H2O + Oxygen <=> Pyridoxal + Ammonia + Hydrogen peroxide (R01710, EC 1.4.3.5). Catalysed by pyridoxamine 5'-phosphate oxidase: pdxH.
- Pyridoxal <=> Pyridoxine. Pyridoxine + Oxygen <=> Pyridoxal + Hydrogen peroxide (R01711, EC 1.4.3.5). Catalysed by pyridoxamine 5'-phosphate oxidase: pdxH.
- (R)-S-Lactoylglutathione <=> (R)-Lactate. (R)-S-Lactoylglutathione + H2O <=> Glutathione + (R)-Lactate (R01736, EC 3.1.2.6). Catalysed by hydroxyacylglutathione hydrolase: EYD00_09080, gloB (EYD00_16785).
- O-Acetyl-L-homoserine <=> L-Homoserine. Acetyl-CoA + L-Homoserine <=> CoA + O-Acetyl-L-homoserine (R01776, EC 2.3.1.31). Catalysed by homoserine O-succinyltransferase/O-acetyltransferase: EYD00_11685.
- Quinate <=> 3-Dehydroquinate. Quinate + NAD+ <=> 3-Dehydroquinate + NADH + H+ (R01872, EC 1.1.1.24). Catalysed by quinate/shikimate dehydrogenase (NAD+): EYD00_14830.
- Quinate <=> 3-Dehydroquinate. Quinate + PQQ <=> PQQH2 + 3-Dehydroquinate (R01873, EC 1.1.5.8). Catalysed by quinate dehydrogenase (quinone): EYD00_21000.
- O-Acetyl-L-homoserine <=> L-Homocysteine. O-Acetyl-L-homoserine + Thiosulfate + Thioredoxin + H+ <=> L-Homocysteine + Sulfite + Thioredoxin disulfide + Acetate (R02026). Catalysed by O-acetylhomoserine (thiol)-lyase: EYD00_04510.
- Imidazole-4-acetaldehyde <=> Imidazole-4-acetate. Imidazole-4-acetaldehyde + NAD+ + H2O <=> Imidazole-4-acetate + NADH + H+ (R04065, EC 1.2.1.3). Catalysed by aldehyde dehydrogenase (NAD+): EYD00_20665, EYD00_23190, EYD00_24075.
- Mannitol <=> D-Mannitol 1-phosphate. D-Mannitol 1-phosphate + H2O <=> Mannitol + Orthophosphate (R02167, EC 3.1.3.22). Catalysed by mannitol-1-/sugar-/sorbitol-6-phosphatase: EYD00_21565.
- Nicotinamide-beta-riboside <=> Nicotinamide. Nicotinamide-beta-riboside + Orthophosphate <=> Nicotinamide + alpha-D-Ribose 1-phosphate (R02294, EC 2.4.2.1). Catalysed by purine-nucleoside phosphorylase: EYD00_12905.
- Nicotinamide-beta-riboside <=> Nicotinamide D-ribonucleotide. Nicotinamide D-ribonucleotide + H2O <=> Nicotinamide-beta-riboside + Orthophosphate (R02323, EC 3.1.3.5). Catalysed by 5'/3'-nucleotidase: surE; 5'-nucleotidase / UDP-sugar diphosphatase: EYD00_17290.
- Nicotinamide D-ribonucleotide <=> NAD+. NAD+ + H2O <=> AMP + Nicotinamide D-ribonucleotide (R00103, EC 3.6.1.22, 3.6.1.9). Catalysed by NAD+ diphosphatase: EYD00_12745; nucleoside triphosphate diphosphatase: EYD00_05790.
- Nicotinamide D-ribonucleotide <=> NAD+. ATP + Nicotinamide D-ribonucleotide <=> Diphosphate + NAD+ (R00137, EC 2.7.7.18). Catalysed by nicotinate-nucleotide adenylyltransferase: EYD00_11980.
- Nicotinamide D-ribonucleotide <=> Nicotinate D-ribonucleotide. Nicotinamide D-ribonucleotide + H2O <=> Nicotinate D-ribonucleotide + Ammonia (R02322, EC 3.5.1.42). Catalysed by nicotinamide-nucleotide amidase: EYD00_05300.
- L-Rhamnose <=> L-Rhamnulose (R02437, EC 5.3.1.14). Catalysed by L-rhamnose isomerase / sugar isomerase: rhaI (EYD00_16210).
- Deoxycytidine <=> Deoxyuridine. Deoxycytidine + H2O <=> Deoxyuridine + Ammonia (R02485, EC 3.5.4.5). Catalysed by cytidine deaminase: EYD00_12900.
- Deoxyuridine <=> dUMP. ATP + Deoxyuridine <=> ADP + dUMP (R02099, EC 2.7.1.21). Catalysed by thymidine kinase: EYD00_09490.
- Deoxyuridine <=> dUMP. dUMP + H2O <=> Deoxyuridine + Orthophosphate (R02102, EC 3.1.3.5, 3.1.3.89). Catalysed by 5'/3'-nucleotidase: surE; 5'-nucleotidase: EYD00_03580; 5'-nucleotidase / UDP-sugar diphosphatase: EYD00_17290.
- Deoxyuridine <=> Uracil. Deoxyuridine + Orthophosphate <=> Uracil + 2-Deoxy-D-ribose 1-phosphate (R02484, EC 2.4.2.4, 2.4.2.1). Catalysed by thymidine phosphorylase: deoA; purine-nucleoside phosphorylase: EYD00_12905.
- (R)-Lactaldehyde <=> Methylglyoxal. (R)-Lactaldehyde + NAD+ <=> Methylglyoxal + NADH + H+ (R02527, EC 1.1.1.79). Catalysed by glyoxylate/hydroxypyruvate reductase: EYD00_19535, EYD00_20675.
- (R)-S-Lactoylglutathione <=> Methylglyoxal. (R)-S-Lactoylglutathione <=> Glutathione + Methylglyoxal (R02530, EC 4.4.1.5). Catalysed by lactoylglutathione lyase: EYD00_07075, EYD00_10310.
- beta-D-Fructose 6-phosphate <=> alpha-D-Glucose 6-phosphate. alpha-D-Glucose 6-phosphate <=> beta-D-Fructose 6-phosphate (R02740, EC 5.3.1.9). Catalysed by glucose-6-phosphate isomerase: EYD00_00400.
- 2-Deoxy-D-ribose 1-phosphate <=> 2-Deoxy-D-ribose 5-phosphate (R02749, EC 5.4.2.7). Catalysed by phosphopentomutase: EYD00_12935.
- 2-Deoxy-D-ribose 5-phosphate <=> D-Glyceraldehyde 3-phosphate. 2-Deoxy-D-ribose 5-phosphate <=> D-Glyceraldehyde 3-phosphate + Acetaldehyde (R01066, EC 4.1.2.4). Catalysed by deoxyribose-phosphate aldolase: EYD00_12910.
- 2-Deoxy-D-ribose 5-phosphate <=> Deoxyribose. 2-Deoxy-D-ribose 5-phosphate + ADP <=> Deoxyribose + ATP (R02750, EC 2.7.1.15). Catalysed by ribokinase: EYD00_00200.
- 3-Oxoacyl-[acyl-carrier protein] <=> (3R)-3-Hydroxyacyl-[acyl-carrier protein]. (3R)-3-Hydroxyacyl-[acyl-carrier protein] + NADP+ <=> 3-Oxoacyl-[acyl-carrier protein] + NADPH + H+ (R02767, EC 1.1.1.100). Catalysed by 3-oxoacyl-[acyl-carrier protein] reductase: EYD00_03275, fabG, EYD00_10740, EYD00_10780, EYD00_15610, EYD00_18295, EYD00_24865, EYD00_24885.
- (3R)-3-Hydroxyacyl-[acyl-carrier protein] <=> trans-2,3-Dehydroacyl-[acyl-carrier protein]. (3R)-3-Hydroxyacyl-[acyl-carrier protein] <=> trans-2,3-Dehydroacyl-[acyl-carrier protein] + H2O (R10208, EC 4.2.1.59). Catalysed by 3-hydroxyacyl-[acyl-carrier protein] dehydratase / trans-2-decenoyl-[acyl-carrier protein] isomerase: fabA; 3-hydroxyacyl-[acyl-carrier-protein] dehydratase: fabZ, EYD00_06050.
- UDP-N-acetylmuramoyl-L-alanine <=> UDP-N-acetylmuramoyl-L-alanyl-D-glutamate. ATP + UDP-N-acetylmuramoyl-L-alanine + D-Glutamate <=> ADP + Orthophosphate + UDP-N-acetylmuramoyl-L-alanyl-D-glutamate (R02783, EC 6.3.2.9). Catalysed by UDP-N-acetylmuramoylalanine--D-glutamate ligase: EYD00_08605.
- UDP-N-acetylmuramoyl-L-alanyl-gamma-D-glutamyl-L-lysine <=> UDPMurNAc(oyl-L-Ala-D-gamma-Glu-L-Lys-D-Ala-D-Ala). ATP + UDP-N-acetylmuramoyl-L-alanyl-gamma-D-glutamyl-L-lysine + D-Alanyl-D-alanine <=> ADP + Orthophosphate + UDPMurNAc(oyl-L-Ala-D-gamma-Glu-L-Lys-D-Ala-D-Ala) (R04573, EC 6.3.2.10). Catalysed by UDP-N-acetylmuramoyl-tripeptide--D-alanyl-D-alanine ligase: EYD00_08615.
- UDPMurNAc(oyl-L-Ala-D-gamma-Glu-L-Lys-D-Ala-D-Ala) <=> MurAc(oyl-L-Ala-D-gamma-Glu-L-Lys-D-Ala-D-Ala)-diphospho-undecaprenol. UDPMurNAc(oyl-L-Ala-D-gamma-Glu-L-Lys-D-Ala-D-Ala) + di-trans,poly-cis-Undecaprenyl phosphate <=> UMP + MurAc(oyl-L-Ala-D-gamma-Glu-L-Lys-D-Ala-D-Ala)-diphospho-undecaprenol (R05629, EC 2.7.8.13). Catalysed by phospho-N-acetylmuramoyl-pentapeptide-transferase: EYD00_08610.
- MurAc(oyl-L-Ala-D-gamma-Glu-L-Lys-D-Ala-D-Ala)-diphospho-undecaprenol <=> Undecaprenyl-diphospho-N-acetylmuramoyl-(N-acetylglucosamine)-L-alanyl-gamma-D-glutamyl-L-lysyl-D-alanyl-D-alanine. MurAc(oyl-L-Ala-D-gamma-Glu-L-Lys-D-Ala-D-Ala)-diphospho-undecaprenol + UDP-N-acetyl-alpha-D-glucosamine <=> Undecaprenyl-diphospho-N-acetylmuramoyl-(N-acetylglucosamine)-L-alanyl-gamma-D-glutamyl-L-lysyl-D-alanyl-D-alanine + UDP (R05662, EC 2.4.1.227). Catalysed by UDP-N-acetylglucosamine--N-acetylmuramyl-(pentapeptide) pyrophosphoryl-undecaprenol N-acetylglucosamine transferase: murG.
- XTP <=> Xanthosine 5'-phosphate. XTP + H2O <=> Xanthosine 5'-phosphate + Diphosphate (R02720, EC 3.6.1.66). Catalysed by XTP/dITP diphosphohydrolase: rdgB.
- Pantetheine <=> Pantetheine 4'-phosphate. ATP + Pantetheine <=> ADP + Pantetheine 4'-phosphate (R02971, EC 2.7.1.33). Catalysed by type I pantothenate kinase: EYD00_12450.
- UDP-N-acetylmuramoyl-L-alanine <=> UDP-N-acetylmuramate. ATP + UDP-N-acetylmuramate + L-Alanine <=> ADP + Orthophosphate + UDP-N-acetylmuramoyl-L-alanine (R03193, EC 6.3.2.8). Catalysed by UDP-N-acetylmuramate--alanine ligase: EYD00_08590.
- 4-Trimethylammoniobutanal <=> 4-Trimethylammoniobutanoate. 4-Trimethylammoniobutanal + NAD+ + H2O <=> 4-Trimethylammoniobutanoate + NADH + H+ (R03283, EC 1.2.1.3). Catalysed by aldehyde dehydrogenase (NAD+): EYD00_20665, EYD00_23190, EYD00_24075.
- 2-Carboxy-2,5-dihydro-5-oxofuran-2-acetate <=> 3-Carboxy-cis,cis-muconate (R03307, EC 5.5.1.2). Catalysed by 3-carboxy-cis,cis-muconate cycloisomerase: EYD00_14805.
- 3-Carboxy-cis,cis-muconate <=> 3,4-Dihydroxybenzoate. 3,4-Dihydroxybenzoate + Oxygen <=> 3-Carboxy-cis,cis-muconate (R01631, EC 1.13.11.3). Catalysed by protocatechuate 3,4-dioxygenase, alpha subunit: pcaG (EYD00_14800); protocatechuate 3,4-dioxygenase, beta subunit: pcaH (EYD00_14795).
- 2-Carboxy-2,5-dihydro-5-oxofuran-2-acetate <=> 2-Oxo-2,3-dihydrofuran-5-acetate. 2-Carboxy-2,5-dihydro-5-oxofuran-2-acetate <=> 2-Oxo-2,3-dihydrofuran-5-acetate + CO2 (R03470, EC 4.1.1.44). Catalysed by 4-carboxymuconolactone decarboxylase: EYD00_02570, pcaC (EYD00_14790).
- 2',3'-Cyclic AMP <=> 3'-AMP. 2',3'-Cyclic AMP + H2O <=> 3'-AMP (R03537, EC 3.1.4.16). Catalysed by 2',3'-cyclic-nucleotide 2'-phosphodiesterase: EYD00_17080.
- 3'-AMP <=> Adenosine. 3'-AMP + H2O <=> Adenosine + Orthophosphate (R01562, EC 3.1.3.6). Catalysed by 5'/3'-nucleotidase: surE.
- 2',3'-Cyclic UMP <=> 3'-UMP. 2',3'-Cyclic UMP + H2O <=> 3'-UMP (R03538, EC 3.1.4.16). Catalysed by 2',3'-cyclic-nucleotide 2'-phosphodiesterase: EYD00_17080.
- 3'-UMP <=> Uridine. 3'-UMP + H2O <=> Uridine + Orthophosphate (R01877, EC 3.1.3.6). Catalysed by 5'/3'-nucleotidase: surE.
- Carbamate <=> Carbamoyl phosphate. ATP + Carbamate <=> ADP + Carbamoyl phosphate (R01395, EC 6.3.5.5). Catalysed by carbamoyl-phosphate synthase large subunit: carB; carbamoyl-phosphate synthase small subunit: carA.
- L-Selenocysteine <=> L-Alanine + Hydrogen selenide. L-Selenocysteine + Reduced acceptor <=> Hydrogen selenide + L-Alanine + Acceptor (R03599, EC 4.4.1.16). Catalysed by cysteine desulfurase / selenocysteine lyase: EYD00_07415.
- 2-Dehydro-3-deoxy-L-fuconate <=> L-Fuconate. L-Fuconate <=> 2-Dehydro-3-deoxy-L-fuconate + H2O (R03688, EC 4.2.1.68). Catalysed by L-fuconate dehydratase: EYD00_12145.
- Phylloquinone <=> Phylloquinol. Phylloquinone + NADH + H+ <=> Phylloquinol + NAD+ (R03816, EC 1.6.5.2). Catalysed by NAD(P)H dehydrogenase (quinone): wrbA.
- Glutaminyl-tRNA <=> L-Glutamyl-tRNA(Gln). Glutaminyl-tRNA + L-Glutamate + Orthophosphate + ADP <=> L-Glutamyl-tRNA(Gln) + L-Glutamine + ATP + H2O (R03905, EC 6.3.5.7). Catalysed by aspartyl-tRNA(Asn)/glutamyl-tRNA(Gln) amidotransferase subunit A: gatA (EYD00_04830), EYD00_15295, EYD00_21600; aspartyl-tRNA(Asn)/glutamyl-tRNA(Gln) amidotransferase subunit B: gatB (EYD00_04855); aspartyl-tRNA(Asn)/glutamyl-tRNA(Gln) amidotransferase subunit C: gatC (EYD00_04825).
- 2',3'-Cyclic CMP <=> 3'-CMP. 2',3'-Cyclic CMP + H2O <=> 3'-CMP (R03929, EC 3.1.4.16). Catalysed by 2',3'-cyclic-nucleotide 2'-phosphodiesterase: EYD00_17080.
- 3'-CMP <=> Cytidine. 3'-CMP + H2O <=> Cytidine + Orthophosphate (R02370, EC 3.1.3.6). Catalysed by 5'/3'-nucleotidase: surE.
- 3-Hydroxyisovaleryl-CoA <=> 3-Methylcrotonyl-CoA. 3-Hydroxyisovaleryl-CoA <=> 3-Methylcrotonyl-CoA + H2O (R04137, EC 4.2.1.17). Catalysed by enoyl-CoA hydratase: EYD00_13825; 3-hydroxyacyl-CoA dehydrogenase / enoyl-CoA hydratase / 3-hydroxybutyryl-CoA epimerase: EYD00_00685.
- Globoside <=> alpha-D-Galactosyl-(1->4)-beta-D-galactosyl-(1->4)-beta-D-glucosyl-(1<->1)-ceramide. alpha-D-Galactosyl-(1->4)-beta-D-galactosyl-(1->4)-beta-D-glucosyl-(1<->1)-ceramide + N-Acetyl-D-galactosamine <=> Globoside + H2O (R04184, EC 3.2.1.52). Catalysed by hexosaminidase: EYD00_11065.
- alpha-D-Galactosyl-(1->4)-beta-D-galactosyl-(1->4)-beta-D-glucosyl-(1<->1)-ceramide <=> Lactosylceramide. alpha-D-Galactosyl-(1->4)-beta-D-galactosyl-(1->4)-beta-D-glucosyl-(1<->1)-ceramide + H2O <=> D-Galactose + Lactosylceramide (R03618, EC 3.2.1.22). Catalysed by alpha-galactosidase: EYD00_22520, EYD00_22545.
- (2S,3S)-3-Hydroxy-2-methylbutanoyl-CoA <=> 2-Methylacetoacetyl-CoA. (2S,3S)-3-Hydroxy-2-methylbutanoyl-CoA + NAD+ <=> 2-Methylacetoacetyl-CoA + NADH + H+ (R04203, EC 1.1.1.35). Catalysed by 3-hydroxyacyl-CoA dehydrogenase / enoyl-CoA hydratase / 3-hydroxybutyryl-CoA epimerase: EYD00_00685.
- (2S,3S)-3-Hydroxy-2-methylbutanoyl-CoA <=> 2-Methylbut-2-enoyl-CoA. (2S,3S)-3-Hydroxy-2-methylbutanoyl-CoA <=> 2-Methylbut-2-enoyl-CoA + H2O (R04204, EC 4.2.1.17). Catalysed by enoyl-CoA hydratase: EYD00_13825; 3-hydroxyacyl-CoA dehydrogenase / enoyl-CoA hydratase / 3-hydroxybutyryl-CoA epimerase: EYD00_00685.
- 2-Methylbut-2-enoyl-CoA <=> (S)-2-Methylbutanoyl-CoA. (S)-2-Methylbutanoyl-CoA + Acceptor <=> 2-Methylbut-2-enoyl-CoA + Reduced acceptor (R03172, EC 1.3.8.1, 1.3.8.7). Catalysed by butyryl-CoA dehydrogenase: EYD00_16165; acyl-CoA dehydrogenase: EYD00_10945.
- trans-3-Hydroxy-L-proline <=> 1-Pyrroline-2-carboxylate. trans-3-Hydroxy-L-proline <=> 1-Pyrroline-2-carboxylate + H2O (R04374, EC 4.2.1.77). Catalysed by trans-L-3-hydroxyproline dehydratase: EYD00_22640.
- N-Acetyl-D-galactosaminyl-(N-acetylneuraminyl)-D-galactosyl-D-glucosylceramide <=> GM3. N-Acetyl-D-galactosaminyl-(N-acetylneuraminyl)-D-galactosyl-D-glucosylceramide + H2O <=> GM3 + N-Acetyl-D-galactosamine (R04586, EC 3.2.1.52). Catalysed by hexosaminidase: EYD00_11065.
- Phenylpropanoate <=> cis-3-(Carboxy-ethyl)-3,5-cyclo-hexadiene-1,2-diol. Phenylpropanoate + Oxygen + NADH + H+ <=> cis-3-(Carboxy-ethyl)-3,5-cyclo-hexadiene-1,2-diol + NAD+ (R06782, EC 1.14.12.19). Catalysed by 3-phenylpropionate/trans-cinnamate dioxygenase ferredoxin reductase component: EYD00_03385.
- 5-Hydroxyindoleacetaldehyde <=> 5-Hydroxyindoleacetate. 5-Hydroxyindoleacetaldehyde + NAD+ + H2O <=> 5-Hydroxyindoleacetate + H+ + NADH (R04903, EC 1.2.1.3). Catalysed by aldehyde dehydrogenase (NAD+): EYD00_20665, EYD00_23190, EYD00_24075.
- L-Selenocystathionine <=> Selenohomocysteine. L-Selenocystathionine + H2O <=> Selenohomocysteine + Ammonia + Pyruvate (R04941, EC 4.4.1.13). Catalysed by cysteine-S-conjugate beta-lyase: EYD00_05960.
- Selenohomocysteine <=> L-Selenomethionine. Selenohomocysteine + 5-Methyltetrahydropteroyltri-L-glutamate <=> L-Selenomethionine + Tetrahydropteroyltri-L-glutamate (R09365, EC 2.1.1.13). Catalysed by 5-methyltetrahydrofolate--homocysteine methyltransferase: metH.
- L-Selenomethionine <=> Methaneselenol. L-Selenomethionine + H2O <=> Methaneselenol + Ammonia + 2-Oxobutanoate (R04770, EC 4.4.1.11). Catalysed by methionine-gamma-lyase: EYD00_17500.
- L-Selenomethionine <=> Selenomethionyl-tRNA(Met). ATP + L-Selenomethionine + tRNA(Met) <=> AMP + Diphosphate + Selenomethionyl-tRNA(Met) (R04773, EC 6.1.1.10). Catalysed by methionyl-tRNA synthetase: EYD00_05600.
- GA2 <=> Lactosylceramide. GA2 + H2O <=> Lactosylceramide + N-Acetyl-D-galactosamine (R03492, EC 3.2.1.52). Catalysed by hexosaminidase: EYD00_11065.
- 2',3'-Cyclic GMP <=> Guanosine 3'-phosphate. 2',3'-Cyclic GMP + H2O <=> Guanosine 3'-phosphate (R05135, EC 3.1.4.16). Catalysed by 2',3'-cyclic-nucleotide 2'-phosphodiesterase: EYD00_17080.
- Guanosine 3'-phosphate <=> Guanosine. Guanosine 3'-phosphate + H2O <=> Guanosine + Orthophosphate (R02148, EC 3.1.3.6). Catalysed by 5'/3'-nucleotidase: surE.
- trans-3-Chloroacrylic acid <=> trans-3-Chloroallyl aldehyde. trans-3-Chloroallyl aldehyde + H2O <=> trans-3-Chloroacrylic acid + 2 H+ (R05237, EC 1.2.1.3). Catalysed by aldehyde dehydrogenase (NAD+): EYD00_20665, EYD00_23190, EYD00_24075.
- trans-3-Chloroallyl aldehyde <=> trans-3-Chloro-2-propene-1-ol. trans-3-Chloro-2-propene-1-ol + NAD+ <=> trans-3-Chloroallyl aldehyde + NADH + H+ (R05233, EC 1.1.1.1). Catalysed by S-(hydroxymethyl)glutathione dehydrogenase / alcohol dehydrogenase: EYD00_06410; alcohol dehydrogenase, propanol-preferring: adhP.
- cis-3-Chloroacrylic acid <=> cis-3-Chloroallyl aldehyde. cis-3-Chloroallyl aldehyde + H2O <=> cis-3-Chloroacrylic acid + 2 H+ (R05238, EC 1.2.1.3). Catalysed by aldehyde dehydrogenase (NAD+): EYD00_20665, EYD00_23190, EYD00_24075.
- cis-3-Chloroallyl aldehyde <=> cis-3-Chloro-2-propene-1-ol. cis-3-Chloro-2-propene-1-ol + NAD+ <=> cis-3-Chloroallyl aldehyde + NADH + H+ (R05234, EC 1.1.1.1). Catalysed by S-(hydroxymethyl)glutathione dehydrogenase / alcohol dehydrogenase: EYD00_06410; alcohol dehydrogenase, propanol-preferring: adhP.
- Chloroacetic acid <=> Chloroacetaldehyde. Chloroacetaldehyde + NAD+ + H2O <=> Chloroacetic acid + NADH + H+ (R05286, EC 1.2.1.3). Catalysed by aldehyde dehydrogenase (NAD+): EYD00_20665, EYD00_23190, EYD00_24075.
- Chloroacetic acid <=> Glycolate. Chloroacetic acid + H2O <=> Glycolate + Hydrochloric acid (R05287, EC 3.8.1.2, 3.8.1.3). Catalysed by 2-haloacid dehalogenase: EYD00_02225, EYD00_15830; haloacetate dehalogenase: EYD00_17960.
- cis-2-Chloro-4-carboxymethylenebut-2-en-1,4-olide <=> 2-Chloromaleylacetate. cis-2-Chloro-4-carboxymethylenebut-2-en-1,4-olide + H2O <=> 2-Chloromaleylacetate (R05511, EC 3.1.1.45). Catalysed by carboxymethylenebutenolidase: EYD00_01350.
- 4-Chlorocatechol <=> 5-Chloro-2-hydroxymuconic semialdehyde. 4-Chlorocatechol + Oxygen <=> 5-Chloro-2-hydroxymuconic semialdehyde (R05406, EC 1.13.11.2). Catalysed by catechol 2,3-dioxygenase: EYD00_02255, EYD00_02810.
- Biuret <=> Urea-1-carboxylate. Biuret + H2O <=> Urea-1-carboxylate + Ammonia (R05563, EC 3.5.1.84). Catalysed by biuret amidohydrolase: EYD00_17785.
- Cobalt-precorrin 3 <=> Cobalt-precorrin 4. Cobalt-precorrin 3 + S-Adenosyl-L-methionine <=> Cobalt-precorrin 4 + S-Adenosyl-L-homocysteine (R05809, EC 2.1.1.131). Catalysed by precorrin-3B C17-methyltransferase / cobalt-factor III methyltransferase: EYD00_12090.
- L-Allothreonine <=> Glycine. L-Allothreonine <=> Glycine + Acetaldehyde (R06171, EC 4.1.2.48). Catalysed by threonine aldolase: EYD00_17360.
- (R,R)-Tartaric acid <=> 2-Hydroxy-3-oxosuccinate. (R,R)-Tartaric acid + NAD+ <=> 2-Hydroxy-3-oxosuccinate + NADH + H+ (R06180, EC 1.1.1.93). Catalysed by tartrate dehydrogenase/decarboxylase / D-malate dehydrogenase: EYD00_20660.
- 4-Fluoromuconolactone <=> 2-Maleylacetate. 4-Fluoromuconolactone + H2O <=> 2-Maleylacetate + Hydrofluoric acid (R08121, EC 3.1.1.45). Catalysed by carboxymethylenebutenolidase: EYD00_01350.
- 1D-chiro-Inositol <=> 1-Keto-D-chiro-inositol. 1D-chiro-Inositol + NAD+ <=> 1-Keto-D-chiro-inositol + NADH + H+ (R09951, EC 1.1.1.369). Catalysed by myo-inositol 2-dehydrogenase / D-chiro-inositol 1-dehydrogenase: EYD00_14720, iolG.
- 1-Keto-D-chiro-inositol <=> 2,4,6/3,5-Pentahydroxycyclohexanone (R09952, EC 5.3.99.11). Catalysed by 2-keto-myo-inositol isomerase: EYD00_14715.
- Linamarin <=> Acetone cyanohydrin. Linamarin + H2O <=> Acetone cyanohydrin + beta-D-Glucose (R10040, EC 3.2.1.21). Catalysed by beta-glucosidase: EYD00_15075.
- 2-Dehydro-3-deoxy-L-fuconate <=> 2,4-Diketo-3-deoxy-L-fuconate. 2-Dehydro-3-deoxy-L-fuconate + NAD+ <=> 2,4-Diketo-3-deoxy-L-fuconate + NADH + H+ (R10690, EC 1.1.1.434). Catalysed by 2-dehydro-3-deoxy-L-fuconate 4-dehydrogenase: EYD00_15175.
- (S)-2-Aminobutanoate <=> 2-Oxobutanoate. (S)-2-Aminobutanoate + 2-Oxoglutarate <=> 2-Oxobutanoate + L-Glutamate (R10991, EC 2.6.1.42). Catalysed by branched-chain amino acid aminotransferase: EYD00_02640.
- (S)-2-Aminobutanoate <=> gamma-L-Glutamyl-L-2-aminobutyrate. ATP + L-Glutamate + (S)-2-Aminobutanoate <=> ADP + Orthophosphate + gamma-L-Glutamyl-L-2-aminobutyrate (R10993, EC 6.3.2.2). Catalysed by glutamate---cysteine ligase: EYD00_01495.
- gamma-L-Glutamyl-L-2-aminobutyrate <=> Ophthalmate. ATP + gamma-L-Glutamyl-L-2-aminobutyrate + Glycine <=> ADP + Orthophosphate + Ophthalmate (R10994, EC 6.3.2.3). Catalysed by glutathione synthase: EYD00_13765.
- Oxamate <=> Oxalate. Oxamate + H2O <=> Oxalate + Ammonia (R11617, EC 3.5.1.126). Catalysed by oxamate amidohydrolase: EYD00_20315.
- H. pylori KDO2-lipid IVA <=> Stearoyl-KDO2-lipid IVA. Octadecanoyl-[acyl-carrier protein] + H. pylori KDO2-lipid IVA <=> Stearoyl-KDO2-lipid IVA + Acyl-carrier protein (R12193, EC 2.3.1.-). Catalysed by Kdo2-lipid IVA lauroyltransferase/acyltransferase: EYD00_06030.
- Acyl-[acyl-carrier protein] <=> Acyl phosphate. Acyl-[acyl-carrier protein] + Orthophosphate <=> Acyl phosphate + Acyl-carrier protein (R12240, EC 2.3.1.274). Catalysed by phosphate acyltransferase: plsX (EYD00_04200).
- Daidzin <=> Daidzein. Daidzin + H2O <=> Daidzein + beta-D-Glucose (R13051, EC 3.2.1.21). Catalysed by beta-glucosidase: EYD00_15075.
- Acyl-[acyl-carrier protein] + Malonyl-[acyl-carrier protein] <=> 3-Oxoacyl-[acyl-carrier protein] + CO2 + Acyl-carrier protein (R02768, EC 2.3.1.179, 2.3.1.41). Catalysed by 3-oxoacyl-[acyl-carrier-protein] synthase I: EYD00_12995; 3-oxoacyl-[acyl-carrier-protein] synthase II: fabF, EYD00_06040, EYD00_06045.

## Other genes on the map
- ccoN (EYD00_05810): cytochrome-c oxidase, cbb3-type subunit I [K00404; EC 7.1.1.9]
- ccoO (EYD00_05805): cytochrome-c oxidase, cbb3-type subunit II [K00405]
- ccoP (EYD00_05795): cytochrome-c oxidase, cbb3-type subunit III [K00406]
- EYD00_22940: c-type cytochrome [K00406]
- EYD00_05800: CcoQ/FixQ family Cbb3-type cytochrome c oxidase assembly chaperone [K00407]
- petA (EYD00_09260): ubiquinol-cytochrome c reductase iron-sulfur subunit [K00411; EC 7.1.1.8]
- EYD00_09255: cytochrome b [K00412]
- EYD00_09250: cytochrome c1 [K00413]
- cydX (EYD00_19755): cytochrome bd-I oxidase subunit CydX [K00424; EC 7.1.1.7]
- EYD00_01820: F0F1 ATP synthase subunit A [K02108]
- EYD00_01830: F0F1 ATP synthase subunit B [K02109]
- EYD00_01835: F0F1 ATP synthase subunit B [K02109]
- EYD00_01825: F0F1 ATP synthase subunit C [K02110]
- EYD00_11200: F0F1 ATP synthase subunit alpha [K02111; EC 7.1.2.2, 7.2.2.1]
- atpD (EYD00_11190): F0F1 ATP synthase subunit beta [K02112; EC 7.1.2.2, 7.2.2.1]
- EYD00_11205: F0F1 ATP synthase subunit delta [K02113]
- EYD00_11185: F0F1 ATP synthase subunit epsilon [K02114]
- EYD00_11195: F0F1 ATP synthase subunit gamma [K02115]
- EYD00_02090: cytochrome c oxidase assembly protein [K02258]
- ctaD (EYD00_02075): cytochrome c oxidase subunit I [K02274; EC 7.1.1.9]
- ctaD (EYD00_22950): cytochrome c oxidase subunit I [K02274, K15408; EC 7.1.1.9, 7.1.1.9]
- coxB (EYD00_02070): cytochrome c oxidase subunit II [K02275; EC 7.1.1.9]
- coxB (EYD00_17805): cytochrome c oxidase subunit II [K02275; EC 7.1.1.9]
- coxB (EYD00_22945): cytochrome c oxidase subunit II [K02275; EC 7.1.1.9]
- EYD00_02095: cytochrome c oxidase subunit 3 [K02276; EC 7.1.1.9]
- EYD00_22955: cytochrome C oxidase subunit III [K02276; EC 7.1.1.9]
- cyoC (EYD00_12950): cytochrome o ubiquinol oxidase subunit III [K02299]
- cyoD (EYD00_12945): cytochrome o ubiquinol oxidase subunit IV [K02300]
- EYD00_08245: fucose-binding protein [K02431; EC 5.1.3.29]
- EYD00_22110: hypothetical protein [K02843; EC 2.4.99.24]
- EYD00_03650: penicillin-binding protein 2 [K03587; EC 3.4.16.4]
- EYD00_08625: penicillin-binding protein 2 [K03587; EC 3.4.16.4]
- EYD00_11695: monofunctional biosynthetic peptidoglycan transglycosylase [K03814; EC 2.4.99.28]
- EYD00_08275: NAD(P)/FAD-dependent oxidoreductase [K03885; EC 1.6.5.9]
- EYD00_02965: penicillin-binding protein [K05366; EC 2.4.99.28, 3.4.16.4]
- EYD00_04945: penicillin-binding protein 1A [K05366; EC 2.4.99.28, 3.4.16.4]
- EYD00_12770: penicillin-binding protein [K05366; EC 2.4.99.28, 3.4.16.4]
- pbpC (EYD00_16900): penicillin-binding protein 1C [K05367; EC 2.4.99.28]
- EYD00_05585: D-alanyl-D-alanine carboxypeptidase [K07258; EC 3.4.16.4]
- EYD00_09675: peptidase M15 [K07258; EC 3.4.16.4]
- EYD00_12760: cytochrome c family protein [K08738]
- EYD00_15660: cytochrome c family protein [K08738]
- EYD00_19430: cytochrome c family protein [K08738]
- ctaD (EYD00_17800): cytochrome c oxidase subunit I [K15408; EC 7.1.1.9]
- EYD00_21380: alpha-glucosidase [K15922; EC 3.2.1.199]
- EYD00_08855: AGE family epimerase/isomerase [K18479; EC 5.3.1.31]
- EYD00_24655: SCP2 domain-containing protein [K24843]
- EYD00_21410: LLM class flavin-dependent oxidoreductase [K26058; EC 1.14.14.181]

## Modules complete in this genome
- Valine/isoleucine biosynthesis, pyruvate => valine / 2-oxobutanoate => isoleucine (M00019)
- Serine biosynthesis, glycerate-3P => serine (M00020)
- Cysteine biosynthesis, serine => cysteine (M00021)
- Shikimate pathway, phosphoenolpyruvate + erythrose-4P => chorismate (M00022)
- Tryptophan biosynthesis, chorismate => tryptophan (M00023)
- Histidine biosynthesis, PRPP => histidine (M00026)
- Ornithine biosynthesis, glutamate => ornithine (M00028)
- De novo purine biosynthesis, PRPP + glutamine => IMP (M00048)
- Adenine ribonucleotide biosynthesis, IMP => ADP,ATP (M00049)
- Guanine ribonucleotide biosynthesis, IMP => GDP,GTP (M00050)
- Pyrimidine ribonucleotide biosynthesis, UMP => UDP/UTP,CDP/CTP (M00052)
- Cytochrome c oxidase, cbb3-type (M00156)
- Polyamine biosynthesis, arginine => ornithine => putrescine (M00134)
- Deoxyribonucleotide biosynthesis, ADP/GDP/CDP/UDP => dATP/dGTP/dCTP/dUTP (M00053)
- beta-Oxidation, acyl-CoA synthesis (M00086)
- Cytochrome bd ubiquinol oxidase (M00153)
- Histidine degradation, histidine => N-formiminoglutamate => glutamate (M00045)
- NADH:quinone oxidoreductase, prokaryotes (M00144)
- Succinate dehydrogenase, prokaryotes (M00149)
- Citrate cycle, first carbon oxidation, oxaloacetate => 2-oxoglutarate (M00010)
- Citrate cycle, second carbon oxidation, 2-oxoglutarate => oxaloacetate (M00011)
- Glyoxylate cycle (M00012)
- Glycolysis, core module involving three-carbon compounds (M00002)
- Pentose phosphate pathway (Pentose phosphate cycle) (M00004)
- PRPP biosynthesis, ribose-5P => PRPP (M00005)
- Pentose phosphate pathway, oxidative phase, glucose-6P => ribulose-5P (M00006)
- NAD biosynthesis, aspartate => quinolinate => NAD (M00115)
- Glutathione biosynthesis, glutamate => glutathione (M00118)
- Pentose phosphate pathway, non-oxidative phase, fructose-6P => ribose-5P (M00007)
- Entner-Doudoroff pathway, glucose-6P => glyceraldehyde-3P + pyruvate (M00008)
- Citrate cycle (TCA cycle, Krebs cycle) (M00009)
- Proline biosynthesis, glutamate => proline (M00015)
- Lysine biosynthesis, succinyl-DAP pathway, aspartate => lysine (M00016)
- Threonine biosynthesis, aspartate => homoserine => threonine (M00018)
- Coenzyme A biosynthesis, pantothenate => CoA (M00120)
- Biotin biosynthesis, pimeloyl-ACP/CoA => biotin (M00123)
- Propanoyl-CoA metabolism, propanoyl-CoA => succinyl-CoA (M00741)
- Cytochrome bc1 complex respiratory unit (M00151)
- Cytochrome c oxidase, prokaryotes (M00155)
- UDP-Glc biosynthesis, Glc => UDP-Glc (M00549)
- Galactonate degradation, De Ley-Doudoroff pathway, galactonate => glycerate-3P (M00552)
- Betaine biosynthesis, choline => betaine (M00555)
- Glycine cleavage system (M00621)
- Cytochrome o ubiquinol oxidase (M00417)
- Assimilatory nitrate reduction, nitrate => ammonia (M00531)
- Trehalose biosynthesis, D-glucose-1P => trehalose (M00565)
- Isoleucine biosynthesis, threonine => 2-oxobutanoate => isoleucine (M00570)
- F-type ATPase, prokaryotes and chloroplasts (M00157)
- Leucine biosynthesis, 2-oxoisovalerate => 2-oxoisocaproate (M00432)
- Fatty acid biosynthesis, initiation (M00082)
- Fatty acid biosynthesis, elongation (M00083)
- Pyruvate oxidation, pyruvate => acetyl-CoA (M00307)
- Phosphatidylcholine (PC) biosynthesis, PE => PC (M00091)
- Phosphatidylethanolamine (PE) biosynthesis, PA => PS => PE (M00093)
- CAM (Crassulacean acid metabolism), light (M00169)
- Arginine biosynthesis, ornithine => arginine (M00844)
- Glycogen biosynthesis, glucose-1P => glycogen/starch (M00854)
- Lipoic acid biosynthesis, plants and bacteria, octanoyl-ACP => dihydrolipoyl-E2/H (M00881)
- Molybdenum cofactor biosynthesis, GTP => molybdenum cofactor (M00880)
- Pyrimidine deoxyribonucleotide biosynthesis, UDP => dTTP (M00938)
- Pyrimidine degradation, uracil => 3-hydroxypropanoate (M00939)
- Betaine degradation, bacteria, betaine => pyruvate (M00975)
- Proline degradation, proline => glutamate (M00970)
- Guanine ribonucleotide degradation, GMP => Urate (M00959)
- UDP-GlcNAc biosynthesis, prokaryotes, Fru-6P => UDP-GlcNAc (M00909)
- Adenine ribonucleotide degradation, AMP => Urate (M00958)
- Ectoine degradation, ectoine => aspartate (M00919)
- Thiamine salvage pathway, HMP/HET => TMP (M00899)
- UDP-MurNAc biosynthesis, Fru-6P => UDP-MurNAc (M00995)
- PreQ1 biosynthesis, GTP => 7-Aminomethyl-7-deazaguanine (M00988)
- UDP-Xyl/L-Ara biosynthesis, UDP-Glc => UDP-Xyl => UDP-L-Ala (M00997)
- UDP-GlcA/GalA biosynthesis, UDP-Glc => UDP-GlcA => UDP-GalA (M00999)
- Sulfoquinovose degradation, sulfoquinovose => glucose (M01051)
- GDP-Man biosynthesis, Fru-6P => GDP-Man (M01000)

## Related pathways
- Glycolysis / Gluconeogenesis; Citrate cycle (TCA cycle); Pentose phosphate pathway; Pentose and glucuronate interconversions; Fructose and mannose metabolism; Galactose metabolism; Ascorbate and aldarate metabolism; Fatty acid biosynthesis; Fatty acid degradation; Ubiquinone and other terpenoid-quinone biosynthesis; Oxidative phosphorylation; Arginine biosynthesis; Purine metabolism; Pyrimidine metabolism; Alanine, aspartate and glutamate metabolism; Glycine, serine and threonine metabolism; Monobactam biosynthesis; Cysteine and methionine metabolism; Valine, leucine and isoleucine degradation; Valine, leucine and isoleucine biosynthesis; Lysine biosynthesis; Lysine degradation; Arginine and proline metabolism; Carbapenem biosynthesis; Histidine metabolism; Tyrosine metabolism; Phenylalanine metabolism; Chlorocyclohexane and chlorobenzene degradation; Benzoate degradation; Fluorobenzoate degradation; Tryptophan metabolism; Phenylalanine, tyrosine and tryptophan biosynthesis; Novobiocin biosynthesis; beta-Alanine metabolism; Taurine and hypotaurine metabolism; Phosphonate and phosphinate metabolism; Selenocompound metabolism; Cyanoamino acid metabolism; D-Amino acid metabolism; Glutathione metabolism; Starch and sucrose metabolism; Other glycan degradation; Amino sugar and nucleotide sugar metabolism; Streptomycin biosynthesis; Lipopolysaccharide biosynthesis; O-Antigen nucleotide sugar biosynthesis; Exopolysaccharide biosynthesis; Peptidoglycan biosynthesis; Teichoic acid biosynthesis; Glycerolipid metabolism; Inositol phosphate metabolism; Glycerophospholipid metabolism; Sphingolipid metabolism; Pyruvate metabolism; Dioxin degradation; Xylene degradation; Toluene degradation; Chloroalkane and chloroalkene degradation; Naphthalene degradation; Aminobenzoate degradation; Glyoxylate and dicarboxylate metabolism; Nitrotoluene degradation; Propanoate metabolism; Styrene degradation; Butanoate metabolism; C5-Branched dibasic acid metabolism; One carbon pool by folate; Methane metabolism; Thiamine metabolism; Riboflavin metabolism; Vitamin B6 metabolism; Nicotinate and nicotinamide metabolism; Pantothenate and CoA biosynthesis; Biotin metabolism; Lipoic acid metabolism; Folate biosynthesis; Atrazine degradation; Porphyrin metabolism; Terpenoid backbone biosynthesis; Limonene degradation; Carotenoid biosynthesis; Pinene, camphor and geraniol degradation; Nitrogen metabolism; Sulfur metabolism; Caprolactam degradation; Degradation of flavonoids; Biosynthesis of various plant secondary metabolites; Biosynthesis of unsaturated fatty acids; Biosynthesis of siderophore group nonribosomal peptides
